# Protein export - Streptococcus agalactiae ILRI005
KEGG pathway sagi03060
Organism: Streptococcus agalactiae ILRI005 (Prokaryotes > Bacteria > Bacilli > Streptococcus)
Derived from the reference map by orthology, which does not show that the pathway is active here.
Class: Genetic Information Processing > Folding, sorting and degradation

Genes
  MSA_1180: Preprotein translocase secY subunit (TC 3.A.5.1.1) [K03076]
  MSA_15770: Preprotein translocase SecY2 subunit (TC 3.A.5.1.1) [K03076]
  MSA_21210: Preprotein translocase subunit SecE (TC 3.A.5.1.1) [K03073]
  MSA_16070: Preprotein translocase subunit SecG (TC 3.A.5.1.1) [K03075]
  MSA_20030: Preprotein translocase subunit YajC (TC 3.A.5.1.1) [K03210]
  MSA_17360: Inner membrane protein translocase component YidC, OxaA protein [K03217]
  MSA_4810: Inner membrane protein translocase component YidC, short form OxaI-like [K03217]
  MSA_15730: Protein export cytoplasm protein SecA2 ATPase RNA helicase (TC 3.A.5.1.1) [K03070; EC 7.4.2.8]
  MSA_18120: Protein export cytoplasm protein SecA ATPase RNA helicase (TC 3.A.5.1.1) [K03070; EC 7.4.2.8]
  MSA_11030: Signal recognition particle, subunit Ffh SRP54 (TC 3.A.5.1.1) [K03106; EC 3.6.5.4]
  MSA_8690: Signal recognition particle receptor protein FtsY (=alpha subunit) (TC 3.A.5.1.1) [K03110]
  MSA_10660: Signal peptidase I [K03100; EC 3.4.21.89]
  MSA_15330: Signal peptidase I [K03100; EC 3.4.21.89]
  MSA_18460: Putative signal peptidase I [K03100; EC 3.4.21.89]
  MSA_14890: Lipoprotein signal peptidase [K03101; EC 3.4.23.36]
